Chloroalkane and chloroalkene degradation in Nitrobacter hamburgensis (strain X14 / DSM 10229)
Subsystem of Path2Models BMID000000141652, a genome-scale metabolic model of Nitrobacter hamburgensis (strain X14 / DSM 10229). It holds 7 reactions and 5 genes.
The model assigns no subsystems; reactions are grouped by the KEGG pathway of their KEGG reaction, so a group may be only a fragment of its pathway. Arrows are two-way because the pipeline did not curate directions.

reaction | equation | compartment | EC | gene rule | PMID
R05237 | H2O + trans-3-Chloroallyl aldehyde <=> 2 H(+) + 3-chloroacrylate | intracellular | 1.2.1.3 | Nham_3110 | -
R05238 | H2O + cis-3-Chloroallyl aldehyde <=> 2 H(+) + cis-3-Chloroacrylic acid | intracellular | 1.2.1.3 | Nham_3110 | -
trans-3-Chloro-2-propene-1-ol:NAD+ oxidoreductase | H(+) + NADH(2-) + trans-3-Chloroallyl aldehyde <=> 3-chloroprop-2-en-1-ol + NAD(+) | intracellular | 1.1.1.1 | Nham_1916 or Nham_2168 or Nham_2346 | -
cis-3-chloro-2-propene-1-ol:NAD+ oxidoreductase | H(+) + NADH(2-) + cis-3-Chloroallyl aldehyde <=> cis-3-chloroprop-2-en-1-ol + NAD(+) | intracellular | 1.1.1.1 | Nham_1916 or Nham_2168 or Nham_2346 | -
Chloroacetaldehyde:NAD+ oxidoreductase | 2 H(+) + NADH(2-) + chloroacetate <=> chloroacetaldehyde + H2O + NAD(+) | intracellular | 1.2.1.-, 1.2.1.3 | Nham_3110 | -
toluene dioxygenase | 4 H(+) + 3 Cl(-) + glyoxylate + NAD(+) <=> H(+) + NADH(2-) + trichloroethene + H2O + dioxygen | intracellular | 1.14.12.11 | Nham_2703 | -
toluene dioxygenase | 5 H(+) + 2 formate + 3 Cl(-) + NAD(+) <=> H(+) + NADH(2-) + trichloroethene + 2 H2O + dioxygen | intracellular | 1.14.12.11 | Nham_2703 | -

Genes: Nham_1916, Nham_2168, Nham_2346, Nham_3110, Nham_2703